Nicotinate and nicotinamide metabolism in Penicillium chrysogenum
Subsystem of Penicillium chrysogenum genome-scale model (SysBioChalmers/RAVEN), a genome-scale metabolic model of Penicillium chrysogenum. It holds 10 reactions and 10 genes.

reaction | equation | compartment | EC | gene rule | PMID
r0451: nicotinamide amidohydrolase | NH3 + nicotinate <=> H2O + nicotinamide | cytosol | 3.5.1.19 | Pc18g05140 | -
r0452: NADPH:NAD+ oxidoreductase | NADH + NADP(+) => NAD(+) + NADPH | mitochondria | 1.6.1.2 | Pc21g18800 | -
r0454: NAD+ phosphohydrolase | H2O + NAD(+) => AMP + nicotinamide mononucleotide | mitochondria | 3.6.1.22 | Pc21g16050 | -
r0453: ATP:NADH 2'-phosphotransferase | ATP + NADH => ADP + NADPH | mitochondria | 2.7.1.86 | Pc20g00980 | -
r0459: ribosylnicotinate kinase | ATP + nicotinate D-ribonucleoside => ADP + nicotinate D-ribonucleotide | cytosol | 2.7.1.22 | Pc22g06910 | -
r0455: ATP:nicotinamide-nucleotide adenylyltransferase | ATP + nicotinate D-ribonucleotide => deamido-NAD(+) + diphosphate | cytosol | 2.7.7.1 | Pc12g08660 | -
r0456: deamido-NAD+:L-glutamine amido-ligase (AMP-forming) | ATP + deamido-NAD(+) + H2O + L-glutamine => AMP + diphosphate + L-glutamate + NAD(+) | cytosol | 6.3.5.1 | Pc21g16060 | -
r0458: ATP:NAD+ 2'-phosphotransferase | ATP + NAD(+) => ADP + NADP(+) | cytosol | 2.7.1.23 | Pc20g05800 or Pc21g08600 | 18820685
r0460: spontaneous conversion | 2-amino-3-carboxymuconate semialdehyde => H2O + quinolinate | cytosol | - | - | -
r0457: nicotinate-nucleotide pyrophosphorylase | 5-phospho-alpha-D-ribose 1-diphosphate + quinolinate => CO2 + diphosphate + nicotinate D-ribonucleotide | cytosol | 2.4.2.19 | Pc20g08420 | -

Genes: Pc18g05140, Pc21g18800, Pc20g00980, Pc21g16050, Pc12g08660, Pc21g16060, Pc20g08420, Pc20g05800, Pc21g08600, Pc22g06910